Xylan Metabolism in an organism or community that the file does not name
Subsystem of SRR9220006.asm1 (Gibbons-Lab/2021_microbiome_course_data), a genome-scale metabolic model of an organism or community that the file does not name. It holds 4 reactions and 2 genes.
The model file names no subsystems; reactions are grouped by the subsystem or pathway that their identifiers have in BiGG, VMH, KEGG or MetaCyc, so a group may be only a fragment of its pathway.

reaction | equation | compartment | EC | gene rule | PMID
Alpha-glucuronidase, de-branching xylan | H2O + Xylan (4 backbone units, 1 glcur side chain) <-> D-Glucuronate + Xylotetraose | cytosol | - | - | -
Exo-xylosidase | 3 H2O + Xylotetraose <-> 4 D-Xylose | cytosol | - | k141_7_28 or k141_7_37 | -
Exo-xylosidase | 2 H2O + Xylotriose <-> 3 D-Xylose | cytosol | - | k141_7_28 or k141_7_37 | -
Exo-xylosidase | H2O + Xylobiose <-> 2 D-Xylose | cytosol | - | k141_7_28 or k141_7_37 | -